1352356.3 (emmamglass/PATHGENN): Nicotinate and nicotinamide metabolism
Organism: Helicobacter pylori SouthAfrica20
10 reactions and 11 genes.
The model file names no subsystems; reactions are grouped by the subsystem or pathway that their identifiers have in BiGG, VMH, KEGG or MetaCyc, so a group may be only a fragment of its pathway.
The model names genes by KEGG entries, such as hpys:HPSA20_0986. These are probably homologs, not this organism's own genes.

reaction | equation | compartment | EC | gene rule | PMID
rxn30860_c: Nicotinamide ribonucleotide phosphohydrolase | Nicotinamide ribonucleotide + H2O ⇌ N-Ribosylnicotinamide + Phosphate | cytosol | 3.1.3.5 | hpys:HPSA20_0986 or tnr:Thena_1171 | -
rxn01646_c: N-Ribosylnicotinamide:orthophosphate ribosyltransferase | Phosphate + N-Ribosylnicotinamide ⇌ Nicotinamide + H+ + Ribose 1-phosphate | cytosol | 2.4.2.1 | grl:LPB144_01320 or hpys:HPSA20_1263 | -
rxn01647_c: Nicotinate D-ribonucleoside:orthophosphate ribosyltransferase | Nicotinate D-ribonucleoside + Phosphate ⇌ Niacin + H+ + Ribose 1-phosphate | cytosol | 2.4.2.1 | grl:LPB144_01320 or hpys:HPSA20_1263 | -
rxn38696_c: Rxnbwi-19.X | ATP + NAD ⇌ NADP + ADP + H+ | cytosol | 2.7.1.23 | hpys:HPSA20_1621 | -
rxn35311_c: Atp:Nicotinamide-Nucleotide Adenylyltransferase, Nucleus | ATP + Nicotinamide ribonucleotide ⇌ NAD + PPi | cytosol | 2.7.7.1, 2.7.7.18 | wsu:WS0670 or hpys:HPSA20_1443 | -
rxn20661_c: Quinolinate Synthase | Iminoaspartate + Glycerone-phosphate → 2 H2O + Phosphate + H+ + Quinolinate | cytosol | 2.5.1.72 | saga:M5M_19155 or hpys:HPSA20_1664 | -
rxn01669_c: Nicotinamide-D-ribonucleotide amidohydrolase | H2O + Nicotinamide ribonucleotide ⇌ NH3 + Nicotinate ribonucleotide | cytosol | 3.5.1.42 | hpys:HPSA20_1010 | -
rxn02400_c: Nicotinate D-ribonucleotide phosphohydrolase | Nicotinate ribonucleotide + H2O → Nicotinate D-ribonucleoside + Phosphate | cytosol | 3.1.3.5 | hpys:HPSA20_0986 or tnr:Thena_1171 | -
rxn35310_c: Atp:Nicotinamide-Nucleotide Adenylyltransferase, Nucleus | ATP + Nicotinate ribonucleotide → Deamido-NAD + PPi | cytosol | 2.7.7.1, 2.7.7.18 | wsu:WS0670 or hpys:HPSA20_1443 | -
rxn32216_c: Nad(+) Synthetase | ATP + NH3 + Deamido-NAD → NAD + PPi + AMP + 2 H+ | cytosol | 6.3.1.5, 6.3.5.1 | hpys:HPSA20_0364 | -

Genes: hpys:HPSA20_0986, tnr:Thena_1171, hpys:HPSA20_1621, wsu:WS0670, hpys:HPSA20_1443, saga:M5M_19155, hpys:HPSA20_1664, grl:LPB144_01320, hpys:HPSA20_1263, hpys:HPSA20_1010, hpys:HPSA20_0364